# Fatty acid degradation - Acinetobacter sp. LUNF3
KEGG pathway acif00071
Organism: Acinetobacter sp. LUNF3 (Prokaryotes > Bacteria > other Gammaproteobacteria > Acinetobacter)
Genes are placed on KEGG's reference pathway by orthology. The organism may not use every step.
Only part of this genome's gene assignments is listed here.
Class: Metabolism > Lipid metabolism

beta-Oxidation (module M00087, complete in this genome):
1. Palmitoyl-CoA => trans-Hexadec-2-enoyl-CoA. Palmitoyl-CoA + FAD <=> trans-Hexadec-2-enoyl-CoA + FADH2 (R01279, EC 1.3.8.7, 1.3.99.-). Catalysed by acyl-CoA dehydrogenase: MN200_08195, MN200_08720; acyl-CoA dehydrogenase: MN200_05985.
2. trans-Hexadec-2-enoyl-CoA <=> (S)-3-Hydroxyhexadecanoyl-CoA. (S)-3-Hydroxyhexadecanoyl-CoA <=> trans-Hexadec-2-enoyl-CoA + H2O (R04738, EC 4.2.1.17). Catalysed by 3-hydroxyacyl-CoA dehydrogenase / enoyl-CoA hydratase / 3-hydroxybutyryl-CoA epimerase / enoyl-CoA isomerase: fadB (MN200_01720).
3. (S)-3-Hydroxyhexadecanoyl-CoA <=> 3-Oxopalmitoyl-CoA. (S)-3-Hydroxyhexadecanoyl-CoA + NAD+ <=> 3-Oxopalmitoyl-CoA + NADH + H+ (R04737, EC 1.1.1.35). Catalysed by 3-hydroxyacyl-CoA dehydrogenase / enoyl-CoA hydratase / 3-hydroxybutyryl-CoA epimerase / enoyl-CoA isomerase: fadB.
4. 3-Oxopalmitoyl-CoA <=> Tetradecanoyl-CoA + Acetyl-CoA. Tetradecanoyl-CoA + Acetyl-CoA <=> CoA + 3-Oxopalmitoyl-CoA (R03991, EC 2.3.1.16). Catalysed by acetyl-CoA acyltransferase: fadA (MN200_01715).
5. Tetradecanoyl-CoA => trans-Tetradec-2-enoyl-CoA. Tetradecanoyl-CoA + FAD <=> trans-Tetradec-2-enoyl-CoA + FADH2 (R03990, EC 1.3.8.7, 1.3.99.-). Catalysed by acyl-CoA dehydrogenase: MN200_08195, MN200_08720; acyl-CoA dehydrogenase: MN200_05985.
6. trans-Tetradec-2-enoyl-CoA <=> (S)-3-Hydroxytetradecanoyl-CoA. (S)-3-Hydroxytetradecanoyl-CoA <=> trans-Tetradec-2-enoyl-CoA + H2O (R04740, EC 4.2.1.17). Catalysed by 3-hydroxyacyl-CoA dehydrogenase / enoyl-CoA hydratase / 3-hydroxybutyryl-CoA epimerase / enoyl-CoA isomerase: fadB.
7. (S)-3-Hydroxytetradecanoyl-CoA <=> 3-Oxotetradecanoyl-CoA. (S)-3-Hydroxytetradecanoyl-CoA + NAD+ <=> 3-Oxotetradecanoyl-CoA + NADH (R04739, EC 1.1.1.35). Catalysed by 3-hydroxyacyl-CoA dehydrogenase / enoyl-CoA hydratase / 3-hydroxybutyryl-CoA epimerase / enoyl-CoA isomerase: fadB.
8. 3-Oxotetradecanoyl-CoA <=> Lauroyl-CoA + Acetyl-CoA. Lauroyl-CoA + Acetyl-CoA <=> CoA + 3-Oxotetradecanoyl-CoA (R03858, EC 2.3.1.16). Catalysed by acetyl-CoA acyltransferase: fadA.
9. Lauroyl-CoA => 2-trans-Dodecenoyl-CoA. Lauroyl-CoA + FAD <=> 2-trans-Dodecenoyl-CoA + FADH2 (R03857, EC 1.3.8.7, 1.3.99.-). Catalysed by acyl-CoA dehydrogenase: MN200_08195, MN200_08720; acyl-CoA dehydrogenase: MN200_05985.
10. 2-trans-Dodecenoyl-CoA <=> (S)-3-Hydroxydodecanoyl-CoA. (S)-3-Hydroxydodecanoyl-CoA <=> 2-trans-Dodecenoyl-CoA + H2O (R04170, EC 4.2.1.17). Catalysed by 3-hydroxyacyl-CoA dehydrogenase / enoyl-CoA hydratase / 3-hydroxybutyryl-CoA epimerase / enoyl-CoA isomerase: fadB.
11. (S)-3-Hydroxydodecanoyl-CoA <=> 3-Oxododecanoyl-CoA. (S)-3-Hydroxydodecanoyl-CoA + NAD+ <=> 3-Oxododecanoyl-CoA + NADH + H+ (R04741, EC 1.1.1.35). Catalysed by 3-hydroxyacyl-CoA dehydrogenase / enoyl-CoA hydratase / 3-hydroxybutyryl-CoA epimerase / enoyl-CoA isomerase: fadB.
12. 3-Oxododecanoyl-CoA <=> Decanoyl-CoA + Acetyl-CoA. Decanoyl-CoA + Acetyl-CoA <=> CoA + 3-Oxododecanoyl-CoA (R04742, EC 2.3.1.16). Catalysed by acetyl-CoA acyltransferase: fadA.
13. Decanoyl-CoA => trans-Dec-2-enoyl-CoA. Decanoyl-CoA + FAD <=> trans-Dec-2-enoyl-CoA + FADH2 (R04754, EC 1.3.8.7, 1.3.99.-). Catalysed by acyl-CoA dehydrogenase: MN200_08195, MN200_08720; acyl-CoA dehydrogenase: MN200_05985.
14. trans-Dec-2-enoyl-CoA <=> (S)-Hydroxydecanoyl-CoA. (S)-Hydroxydecanoyl-CoA <=> trans-Dec-2-enoyl-CoA + H2O (R04744, EC 4.2.1.17). Catalysed by 3-hydroxyacyl-CoA dehydrogenase / enoyl-CoA hydratase / 3-hydroxybutyryl-CoA epimerase / enoyl-CoA isomerase: fadB.
15. (S)-Hydroxydecanoyl-CoA <=> 3-Oxodecanoyl-CoA. Reaction R04743.
16. 3-Oxodecanoyl-CoA <=> Octanoyl-CoA + Acetyl-CoA. Octanoyl-CoA + Acetyl-CoA <=> CoA + 3-Oxodecanoyl-CoA (R03778, EC 2.3.1.16). Catalysed by acetyl-CoA acyltransferase: fadA.
17. Octanoyl-CoA => trans-Oct-2-enoyl-CoA. Octanoyl-CoA + FAD <=> trans-Oct-2-enoyl-CoA + FADH2 (R03777, EC 1.3.8.7, 1.3.99.-). Catalysed by acyl-CoA dehydrogenase: MN200_08195, MN200_08720; acyl-CoA dehydrogenase: MN200_05985.
18. trans-Oct-2-enoyl-CoA <=> (S)-3-Hydroxyoctanoyl-CoA. (S)-3-Hydroxyoctanoyl-CoA <=> trans-Oct-2-enoyl-CoA + H2O (R04746, EC 4.2.1.17). Catalysed by 3-hydroxyacyl-CoA dehydrogenase / enoyl-CoA hydratase / 3-hydroxybutyryl-CoA epimerase / enoyl-CoA isomerase: fadB.
19. (S)-3-Hydroxyoctanoyl-CoA <=> 3-Oxooctanoyl-CoA. (S)-3-Hydroxyoctanoyl-CoA + NAD+ <=> 3-Oxooctanoyl-CoA + NADH + H+ (R04745, EC 1.1.1.35). Catalysed by 3-hydroxyacyl-CoA dehydrogenase / enoyl-CoA hydratase / 3-hydroxybutyryl-CoA epimerase / enoyl-CoA isomerase: fadB.
20. 3-Oxooctanoyl-CoA <=> Hexanoyl-CoA + Acetyl-CoA. Hexanoyl-CoA + Acetyl-CoA <=> CoA + 3-Oxooctanoyl-CoA (R04747, EC 2.3.1.16). Catalysed by acetyl-CoA acyltransferase: fadA.
21. Hexanoyl-CoA => trans-Hex-2-enoyl-CoA. Hexanoyl-CoA + FAD <=> trans-Hex-2-enoyl-CoA + FADH2 (R04751, EC 1.3.8.7, 1.3.99.-). Catalysed by acyl-CoA dehydrogenase: MN200_08195, MN200_08720; acyl-CoA dehydrogenase: MN200_05985.
22. trans-Hex-2-enoyl-CoA <=> (S)-Hydroxyhexanoyl-CoA. (S)-Hydroxyhexanoyl-CoA <=> trans-Hex-2-enoyl-CoA + H2O (R04749, EC 4.2.1.17). Catalysed by 3-hydroxyacyl-CoA dehydrogenase / enoyl-CoA hydratase / 3-hydroxybutyryl-CoA epimerase / enoyl-CoA isomerase: fadB.
23. (S)-Hydroxyhexanoyl-CoA <=> 3-Oxohexanoyl-CoA. (S)-Hydroxyhexanoyl-CoA + NAD+ <=> 3-Oxohexanoyl-CoA + NADH + H+ (R04748, EC 1.1.1.35). Catalysed by 3-hydroxyacyl-CoA dehydrogenase / enoyl-CoA hydratase / 3-hydroxybutyryl-CoA epimerase / enoyl-CoA isomerase: fadB.
24. 3-Oxohexanoyl-CoA <=> Butanoyl-CoA + Acetyl-CoA. Acetyl-CoA + Butanoyl-CoA <=> CoA + 3-Oxohexanoyl-CoA (R01177, EC 2.3.1.16, 2.3.1.9). Catalysed by acetyl-CoA C-acetyltransferase: MN200_13010; acetyl-CoA acyltransferase: fadA.
25. Butanoyl-CoA => Crotonoyl-CoA. Butanoyl-CoA + FAD <=> FADH2 + Crotonoyl-CoA (R01175, EC 1.3.8.7, 1.3.99.-). Catalysed by acyl-CoA dehydrogenase: MN200_08195, MN200_08720; acyl-CoA dehydrogenase: MN200_05985.
26. Crotonoyl-CoA <=> (S)-3-Hydroxybutanoyl-CoA. (S)-3-Hydroxybutanoyl-CoA <=> Crotonoyl-CoA + H2O (R03026, EC 4.2.1.17). Catalysed by 3-hydroxyacyl-CoA dehydrogenase / enoyl-CoA hydratase / 3-hydroxybutyryl-CoA epimerase / enoyl-CoA isomerase: fadB.
27. (S)-3-Hydroxybutanoyl-CoA <=> Acetoacetyl-CoA. (S)-3-Hydroxybutanoyl-CoA + NAD+ <=> Acetoacetyl-CoA + NADH + H+ (R01975, EC 1.1.1.35). Catalysed by 3-hydroxyacyl-CoA dehydrogenase / enoyl-CoA hydratase / 3-hydroxybutyryl-CoA epimerase / enoyl-CoA isomerase: fadB.
28. Acetoacetyl-CoA <=> Acetyl-CoA. 2 Acetyl-CoA <=> CoA + Acetoacetyl-CoA (R00238, EC 2.3.1.16, 2.3.1.9). Catalysed by acetyl-CoA C-acetyltransferase: MN200_13010; acetyl-CoA acyltransferase: fadA.

Further reactions:
(S)-3-Hydroxybutanoyl-CoA <=> (R)-3-Hydroxybutanoyl-CoA (R03276, EC 5.1.2.3). Catalysed by 3-hydroxyacyl-CoA dehydrogenase / enoyl-CoA hydratase / 3-hydroxybutyryl-CoA epimerase / enoyl-CoA isomerase: fadB.
cis,cis-3,6-Dodecadienoyl-CoA <=> trans,cis-Lauro-2,6-dienoyl-CoA (R04756, EC 5.3.3.8). Catalysed by 3-hydroxyacyl-CoA dehydrogenase / enoyl-CoA hydratase / 3-hydroxybutyryl-CoA epimerase / enoyl-CoA isomerase: fadB.

Modules complete in this genome:
beta-Oxidation (M00087)
